Amino sugar and nucleotide sugar metabolism in Corynebacterium urealyticum
Subsystem of 43771.9 (emmamglass/Bacterial_Pathogens_GENRE_Database), a genome-scale metabolic model of Corynebacterium urealyticum. It holds 14 reactions and 10 genes.
The model file names no subsystems; reactions are grouped by the subsystem or pathway that their identifiers have in BiGG, VMH, KEGG or MetaCyc, so a group may be only a fragment of its pathway.
Gene identifiers with a prefix, such as crd:CRES_2113, appear to be sequence matches in KEGG and can belong to other species.

- N-Acetyl-D-glucosamine 6-phosphate + H2O <-> Acetate + D-Glucosamine phosphate in the cytosol. N-Acetyl-D-glucosamine-6-phosphate amidohydrolase (EC 3.5.1.25), encoded by crd:CRES_2113.
- D-Glucosamine phosphate <-> D-Glucosamine1-phosphate in the cytosol. Phosphoglucosamine Mutase (EC 5.4.2.10), encoded by cur:cu0378.
- Acetyl-CoA + D-Glucosamine1-phosphate -> CoA + H+ + N-Acetyl-D-glucosamine1-phosphate in the cytosol. Glucosamine-1-Phosphate N-Acetyltransferase (EC 2.3.1.157), encoded by cur:cu0582.
- N-Acetyl-D-glucosamine1-phosphate + UTP <-> PPi + UDP-N-acetylglucosamine in the cytosol. Udp-N-Acetylglucosamine Diphosphorylase (EC 2.7.7.23), encoded by cur:cu0582.
- UDP-N-acetylglucosamine + Phosphoenolpyruvate -> UDP-N-acetylglucosamine enolpyruvate + Phosphate in the cytosol. Phosphoenolpyruvate:Udp-N-Acetyl-D-Glucosamine 1-Carboxyvinyl-Transferase (EC 2.5.1.7), encoded by cur:cu1588.
- NADP + UDP-MurNAc <-> NADPH + H+ + UDP-N-acetylglucosamine enolpyruvate in the cytosol. UDP-N-acetylmuramate:NADP+ oxidoreductase (EC 1.1.1.158, 1.3.1.98), encoded by cur:cu0211.
- UDP-MurNAc + NAD <-> NADH + H+ + UDP-N-acetylglucosamine enolpyruvate in the cytosol. UDP-N-acetylmuramate:NADP+ oxidoreductase (EC 1.1.1.158, 1.3.1.98), encoded by cur:cu0211.
- H2O + D-Glucosamine phosphate <-> 6-O-phosphonato-beta-D-fructofuranose + NH3 in the cytosol. D-Glucosamine-6-Phosphate Aminohydrolase (Ketol Isomerizing) (EC 3.5.99.6), encoded by cur:cu1512.
- N-Acetylmuramate + Protein N-pros-phosphohistidine <-> 2-acetamido-3-O-[(1R)-1-carboxylatoethyl]-2-deoxy-6-O-phosphonato-beta-D-glucopyranose + Protein histidine in the cytosol. Protein-N(pai)-phosphohistidine:sugar N(pai)-phosphotransferase (EC 2.7.1.69), encoded by cur:cu1801.
- Chitobiose + H2O <-> 2 N-Acetyl-beta-D-glucosamine in the cytosol. chitobiose N-acetylglucosaminohydrolase (EC 3.2.1.52), encoded by cur:cu0188.
- CDP-4-dehydro-3,6-dideoxy-D-glucose + H2O + NAD <-> CDP-4-dehydro-6-deoxy-D-glucose + NADH + H+ in the cytosol. CDP-4-dehydro-3,6-dideoxy-D-glucose:NAD+ 3-oxydoreductase (EC 1.17.1.1), encoded by afi:Acife_2067.
- H2O + NADP + CDP-4-dehydro-3,6-dideoxy-D-glucose <-> NADPH + H+ + CDP-4-dehydro-6-deoxy-D-glucose in the cytosol. CDP-4-dehydro-3,6-dideoxy-D-glucose:NADP+ 3-oxydoreductase (EC 1.17.1.1), encoded by afi:Acife_2067.
- H2O <-> N-Acetyl-D-glucosaminide in the cytosol. [1,4-(N-Acetyl-beta-D-glucosaminyl)]n glycanohydrolase (EC 3.2.1.14), encoded by roc:HF520_08005.
- H2O -> N-Acetyl-beta-D-glucosamine in the cytosol. [1,4-(N-Acetyl-beta-D-glucosaminyl)]n glycanohydrolase (EC 3.2.1.14), encoded by roc:HF520_08005.